Lipopolysaccharide biosynthesis in Pseudomonas aeruginosa UCBPP-PA14
Subsystem of iPAU1129 (draeger-lab/SBMLsqueezer), a genome-scale metabolic model of Pseudomonas aeruginosa UCBPP-PA14. It holds 41 reactions and 34 genes.

- UTP + Glucose-1-phosphate <-> UDP-glucose + PPi in the cytoplasm. UTP-glucose-1-phosphate uridylyltransferase (EC 2.7.7.9), encoded by PA14_38350.
- 3 UDP-glucose + Pseudomonas aeruginosa LPS core precursor 3 + KDO2-lipidA -> 3 UDP + Pseudomonas aeruginosa LPS core precursor 4 + KDO2-lipidA in the cytoplasm. alpha 1,3-glucosyltransferase, encoded by PA14_66230.
- 2 dTDP-rhamnose + Pseudomonas aeruginosa LPS core precursor 4 + KDO2-lipidA -> 2 dTDP + Pseudomonas aeruginosa LPS core precursor 5 + KDO2-lipidA in the cytoplasm. L-rhamnotransferase, no gene assigned.
- UDP-glucose + Pseudomonas aeruginosa LPS core precursor 5 + KDO2-lipidA -> UDP + Pseudomonas aeruginosa LPS core precursor 6 + KDO2-lipidA in the cytoplasm. b-D-glucosyltransferase, encoded by PA14_66230.
- 3 ATP + Pseudomonas aeruginosa LPS core precursor 6 + KDO2-lipidA -> 3 H+ + 3 ADP + Pseudomonas aeruginosa LPS core precursor 7 + KDO2-lipidA in the cytoplasm. Pseudomonas aeruginosa LPS lumped 2,4,and 6 heptokinases, encoded by PA14_66220 and PA14_66210.
- L-Alanine + Carbamoylphosphate + Pseudomonas aeruginosa LPS core precursor 7 + KDO2-lipidA -> H2O + Phosphate + Pseudomonas aeruginosa LPS core + KDO2-lipidA in the cytoplasm. Pseudomonas aeruginosa LPS lumped L-ala and CONH2 addition reaction, no gene assigned.
- Man(2NAc3N)(3,-CH3C=NH)A-(beta1,4)-Man(2NAc3NAc)A-(beta1,3)-Fuc2NAc-PP-Undecaprenyl + Pseudomonas aeruginosa LPS core + KDO2-lipidA <-> Bactoprenyl diphosphate + Pseudomonas aeruginosa B-band lipopolysaccharide in the cytoplasm. Pseudomonas aeruginosa LPS B band synthesis, encoded by PA14_23390 and PA14_23360.
- Pseudomonas aeruginosa LPS core + KDO2-lipidA + Rha-(a1,2)-Rha-(a1,3)-Rha-(a1,3)-Rha-(a1,3)-N-acetylglucosamine pyrophosphorylundecaprenol -> Bactoprenyl diphosphate + Pseudomonas aeruginosa A-band lipopolysaccharide in the cytoplasm. Pseudomonas aeruginosa LPS A-band synthesis, no gene assigned.
- UDP-N-acetyl fucosamine + Undecaprenylphosphate <-> UMP + Fuc2NAc-PP-Undecaprenyl in the cytoplasm. Fuc2NAc-PP-undecap synthesis, encoded by PA14_23460.
- H2O + UDP-2-NH-(3OH-C12:0),3-O-(3OH-C10:0)glucosamine <-> 2 H+ + UMP + Pseudomonas aeruginosa Lipid X in the cytoplasm. UDP-diacyl-GlcN pyrophosphatase, encoded by PA14_41400.
- Undecaprenylphosphate + UDP-N-acetylglucosamine <-> UMP + Undecaprenyl diphospho N-acetyl-glucosamine in the cytoplasm. GlcNac-pyrophosphorylundecaprenol synthesis (EC 2.7.8.33), encoded by PA14_23460.
- Fuc2NAc-PP-Undecaprenyl + UDP-N-acetyl-D-mannosamine (2NAc(CH3C=NH)) acid <-> UMP + Man(2NAc3NAc)A-(beta1,3)-Fuc2NAc-PP-Undecaprenyl in the cytoplasm. Man(2NAc3NAc)A-(beta1,3)-Fuc2NAc-PP-undecap synthesis, encoded by PA14_23410.
- UDP-N-acetyl-D-manosamine (2NAc3NAc) acid + Man(2NAc3NAc)A-(beta1,3)-Fuc2NAc-PP-Undecaprenyl <-> Man(2NAc3N)(3,-CH3C=NH)A-(beta1,4)-Man(2NAc3NAc)A-(beta1,3)-Fuc2NAc-PP-Undecaprenyl + UMP in the cytoplasm. Man(2NAc3N)(3,-CH3C=NH)A-(beta1,4)-Man(2NAc3NAc)A-(beta1,3)-Fuc2NAc-PP-undecap synthesis, encoded by PA14_23440.
- GDP-D-rhamnose + Undecaprenyl diphospho N-acetyl-glucosamine -> UMP + Rha-(alpha1,3)-N-acetylglucosamine pyrophosphorylundecaprenol in the cytoplasm. Rha-(a1,3)-GlcNac-pyrophosphorylundecaprenol synthesis, encoded by PA14_71910.
- 2 GDP-D-rhamnose + Rha-(alpha1,3)-N-acetylglucosamine pyrophosphorylundecaprenol -> 2 GMP + Rha-(a1,3)-Rha-(a1,3)-Rha-(a1,3)-N-acetylglucosamine pyrophosphorylundecaprenol in the cytoplasm. Rha-(a1,3)-Rha-(a1,3)-Rha-(a1,3)-GlcNac-pyrophosphorylundecaprenol synthesis, encoded by PA14_71920.
- GDP-D-rhamnose + Rha-(a1,3)-Rha-(a1,3)-Rha-(a1,3)-N-acetylglucosamine pyrophosphorylundecaprenol -> GMP + Rha-(a1,2)-Rha-(a1,3)-Rha-(a1,3)-Rha-(a1,3)-N-acetylglucosamine pyrophosphorylundecaprenol in the cytoplasm. A-band O-antigen synthesis, encoded by PA14_71930.
- UDP-2-NH-(3OH-C12:0),3-O-(3OH-C10:0)glucosamine + Pseudomonas aeruginosa Lipid X <-> H+ + UDP + Pseudomonas Lipid A Disaccharide in the cytoplasm. pseudomonas Lipid A disaccaride synthase (EC 2.4.1.182), encoded by PA14_17220.
- ATP + Pseudomonas Lipid A Disaccharide <-> H+ + ADP + Pseudomonas aeruginosa Lipid A precursor in the cytoplasm. Pseudomonas Tetraacyldisaccharide 4'kinase, encoded by PA14_25510.
- Dodecanoyl-ACP + 2-hydroxydodecanoyl-[acyl-carrier protein] + Pseudomonas aeruginosa Lipid A precursor <-> 2 ACP + Pseudomonas aeruginosa Lipid A in the cytoplasm. Pseudomonas Lipid A Reaction, encoded by PA14_00120 or PA14_22050.
- 2 Dodecanoyl-ACP + Pseudomonas aeruginosa Lipid A precursor <-> 2 ACP + Pseudomonas aeruginosa Lipid A in the cytoplasm. Pseudomonas lipid A reaction 2, encoded by PA14_22050.
- (R)-3-Hydroxydecanoyl-[acyl-carrier protein] + UDP-N-acetylglucosamine <-> ACP + UDP-3-O-(3OH-C10:0)-N-acetylglucosamine in the cytoplasm. acyl-[acyl-carrier-protein]-UDP-N-acetylglucosamine O-acyltransferase, encoded by PA14_17210.
- D-3-Hydroxydodecanoyl-[acp] + UDP-3-O-(3OH-C10:0)-D-glucosamine <-> H+ + ACP + UDP-2-NH-(3OH-C12:0),3-O-(3OH-C10:0)glucosamine in the cytoplasm. Pseudomonas UDP-3-O-(acyl)glucosamine acyltransferase, encoded by PA14_17180.
- H2O + UDP-3-O-(3OH-C10:0)-N-acetylglucosamine <-> Acetate + UDP-3-O-(3OH-C10:0)-D-glucosamine in the cytoplasm. UDP-3-0-acyl N-acetylglucosamine deacetylase, encoded by PA14_57260.
- Pseudomonas aeruginosa Lipid A + CMP-KDO <-> H+ + CMP + Pseudomonas aeruginosa KDO-lipidA in the cytoplasm. 3-deoxy-D-manno-octulosonic acid transferase, encoded by PA14_65960.
- CMP-KDO + Pseudomonas aeruginosa KDO-lipidA <-> H+ + CMP + Pseudomonas aeruginosa KDO2-lipidA in the cytoplasm. 3-deoxy-D-manno-octulosonic acid transferase, encoded by PA14_65960.
- ADP-L-glycero-D-manno-heptose + Pseudomonas aeruginosa KDO2-lipidA -> ADP + Pseudomonas aeruginosa LPS core precursor 1 + KDO2-lipidA in the cytoplasm. heptosyltransferase I, encoded by PA14_66240.
- ADP-L-glycero-D-manno-heptose + Pseudomonas aeruginosa LPS core precursor 1 + KDO2-lipidA -> ADP + Pseudomonas aeruginosa LPS core precursor 2 + KDO2-lipidA in the cytoplasm. heptosyltransferase II, encoded by PA14_66250.
- UDP-galactose + Pseudomonas aeruginosa LPS core precursor 2 + KDO2-lipidA -> UDP + Pseudomonas aeruginosa LPS core precursor 3 + KDO2-lipidA in the cytoplasm. alpha 1,3-glucosyltransferase, encoded by PA14_66230.
- UDP-N-acetylglucosamine <-> UDP-N-acetyl-D-mannosamine in the cytoplasm. UDP-N-acetylglucosamine 2-epimerase (EC 5.1.3.14), encoded by PA14_23370.
- NH3 + UDP-N-acetyl-D-mannosamine <-> H+ + UDP-N-acetyl-D-mannosamine-3-N in the cytoplasm. UDP-N-acetyl-mannosamine aminase, encoded by unassigned.
- UDP-N-acetyl-D-mannosamine-3-N <-> H+ + UDP-N-acetyl-D-mannosamine (2NAc3N) acid in the cytoplasm. UDP-N-acetyl-mannosamine-3-N dehydrogenase, encoded by PA14_23380.
- UDP-N-acetyl-D-mannosamine (2NAc3N) acid -> UDP-N-acetyl-D-mannosamine (2NAc(CH3C=NH)) acid in the cytoplasm. UDP-N-acetyl-mannosamine (2NAc3N) acid (CH3C=NH) addase, no gene assigned.
- H2O + Phosphoenolpyruvate + D-Arabinose5-phosphate -> H+ + Phosphate + 3-Deoxy-D-manno-octulosonate8-phosphate in the cytoplasm. 2-dehydro-3-deoxy-phosphooctonate aldolase (EC 2.5.1.55, 4.1.2.16), encoded by PA14_17310.
- H2O + 3-Deoxy-D-manno-octulosonate8-phosphate -> H+ + Phosphate + KDO in the cytoplasm. 3-deoxy-manno-octulosonate-8-phosphatase (EC 3.1.3.45), encoded by PA14_57900.
- CTP + KDO -> PPi + CMP-KDO in the cytoplasm. 3-deoxy-manno-octulosonate cytidylyltransferase (EC 2.7.7.38), encoded by PA14_25530.
- Sedoheptulose7-phosphate <-> D-Glycero-D-manno-heptose7-phosphate in the cytoplasm. sedoheptulose 7-phosphate isomerase (EC 5.-.-.-), encoded by PA14_57500.
- ATP + D-Glycero-D-manno-heptose7-phosphate <-> ADP + D-Glycero-D-manno-heptose1-7-bisphosphate in the cytoplasm. D-glycero-D-manno-heptose 7-phosphate kinase (EC 2.7.-.-, 2.7.1.-), encoded by PA14_66060.
- H2O + D-Glycero-D-manno-heptose1-7-bisphosphate -> H+ + Phosphate + D-Glycero-D-manno-heptose1-phosphate in the cytoplasm. D-glycero-D-manno-heptose 1,7-bisphosphate phosphatase (EC 3.1.-.-), encoded by PA14_00070.
- ATP + D-Glycero-D-manno-heptose1-phosphate <-> PPi + ADP-D-glycero-D-manno-heptose in the cytoplasm. D-glycero-D-manno-hepose 1-phosphate adenyltransferase (EC 2.7.-.-, 2.7.7.-), encoded by PA14_66060.
- ADP-D-glycero-D-manno-heptose -> ADP-L-glycero-D-manno-heptose in the cytoplasm. ADP-D-glycero-D-manno-heptose epimerase (EC 5.1.3.20), encoded by PA14_20890.
- D-Arabinose5-phosphate <-> D-Ribulose5-phosphate in the cytoplasm. arabinose-5-phosphate isomerase (EC 5.3.1.13), encoded by PA14_57890.